One subsystem of Path2Models BMID000000140551, a genome-scale metabolic model of Thermus scotoductus (strain ATCC 700910 / SA-01): 1 reaction.
The model assigns no subsystems; reactions are grouped by the KEGG pathway of their KEGG reaction, so a group may be only a fragment of its pathway. Arrows are two-way because the pipeline did not curate directions.

- H(+) + (2E,6E)-farnesal + NADPH <=> (2E,6E)-farnesol + NADP(+) in the intracellular. 2-trans,6-trans-farnesol:NADP+ 1-oxidoreductase (EC 1.1.1.216), no gene assigned. KEGG R03264.

Subsystem: Insect hormone biosynthesis